Fatty acid biosynthesis in Lactobacillus plantarum (strain JDM1)
Subsystem of Path2Models BMID000000141915, a genome-scale metabolic model of Lactobacillus plantarum (strain JDM1). It holds 47 reactions and 20 genes.
The model assigns no subsystems; reactions are grouped by the KEGG pathway of their KEGG reaction, so a group may be only a fragment of its pathway. Arrows are two-way because the pipeline did not curate directions.

- H(+) + NADH(2-) + (2E)-Octadecenoyl-[acp] <-> Octadecanoyl-[acyl-carrier protein] + NAD(+) in the intracellular. R07765 (EC 1.3.1.93), encoded by JDM1_1414.
- stearate + holo-[acyl-carrier protein] <-> Octadecanoyl-[acyl-carrier protein] + H2O in the intracellular. R08163 (EC 3.1.2.14), encoded by JDM1_0584.
- H(+) + NADH(2-) + trans-Hexadec-2-enoyl-[acp] <-> NAD(+) + palmitoyl-[acyl-carrier protein] in the intracellular. Hexadecanoyl-[acyl-carrier protein]:malonyl-CoA C-acyltransferase(decarboxylating, oxoacyl- and enoyl-reducing) (EC 1.3.1.9, 2.3.1.86), encoded by JDM1_1414.
- CO(2) + 3-Oxostearoyl-[acp] + holo-[acyl-carrier protein] <-> carboxyacetyl-[acyl-carrier protein] + palmitoyl-[acyl-carrier protein] in the intracellular. R07762 (EC 2.3.1.179, 2.3.1.199, 2.3.1.41), encoded by JDM1_1408.
- H2O + palmitoyl-[acyl-carrier protein] <-> H(+) + palmitate + holo-[acyl-carrier protein] in the intracellular. Oleoyl-[acyl-carrier protein] hydrolase (EC 2.3.1.85, 3.1.2.14), encoded by JDM1_0584.
- oleate + holo-[acyl-carrier protein] <-> Oleoyl-[acyl-carrier protein] + H2O in the intracellular. Oleoyl-[acyl-carrier-protein] hydrolase (EC 3.1.2.14), encoded by JDM1_0584.
- H2O + a dodecanoyl-[acp] <-> H(+) + laurate + holo-[acyl-carrier protein] in the intracellular. Dodecanoyl-[acyl-carrier-protein] hydrolase (EC 3.1.2.14, 3.1.2.21), encoded by JDM1_0584.
- H2O + myristoyl-[acyl-carrier protein] <-> H(+) + myristate + holo-[acyl-carrier protein] in the intracellular. R08159 (EC 3.1.2.14), encoded by JDM1_0584.
- CoA + acetyl-[acyl-carrier protein] <-> acetyl-CoA(4-) + holo-[acyl-carrier protein] in the intracellular. acetyl-CoA:[acyl-carrier-protein] S-acetyltransferase (EC 2.3.1.179, 2.3.1.180, 2.3.1.38, 2.3.1.41, 2.3.1.85, 2.3.1.86), encoded by JDM1_0530 or JDM1_1404.
- acetyl-[acyl-carrier protein] + carboxyacetyl-[acyl-carrier protein] <-> acetoacetyl-[acyl-carrier protein] + CO(2) + holo-[acyl-carrier protein] in the intracellular. Acyl-[acyl-carrier-protein]:malonyl-[acyl-carrier-protein] C-acyltransferase (decarboxylating) (EC 2.3.1.179, 2.3.1.180, 2.3.1.41, 2.3.1.85, 2.3.1.86), encoded by JDM1_0530 or JDM1_1404 or JDM1_1408.
- CO(2) + 3-oxopalmitoyl-[acyl-carrier protein] + holo-[acyl-carrier protein] <-> carboxyacetyl-[acyl-carrier protein] + myristoyl-[acyl-carrier protein] in the intracellular. Tetradecanoyl-[acyl-carrier protein]:malonyl-[acyl-carrier-protein] C-acyltransferase (decarboxylating) (EC 2.3.1.179, 2.3.1.180, 2.3.1.41, 2.3.1.85, 2.3.1.86), encoded by JDM1_1408.
- CO(2) + 3-Oxotetradecanoyl-[acp] + holo-[acyl-carrier protein] <-> carboxyacetyl-[acyl-carrier protein] + a dodecanoyl-[acp] in the intracellular. dodecanoyl-[acyl-carrier-protein]:malonyl-[acyl-carrier-protein] C-acyltransferase (decarboxylating) (EC 2.3.1.179, 2.3.1.180, 2.3.1.41, 2.3.1.85, 2.3.1.86), encoded by JDM1_1408.
- H(+) + NADH(2-) + trans-Dodec-2-enoyl-[acp] <-> a dodecanoyl-[acp] + NAD(+) in the intracellular. Dodecanoyl-[acyl-carrier protein]:malonyl-CoA C-acyltransferase(decarboxylating, oxoacyl- and enoyl-reducing) (EC 1.3.1.9, 2.3.1.86), encoded by JDM1_1414.
- H(+) + trans-Dodec-2-enoyl-[acp] + NADPH <-> NADP(+) + a dodecanoyl-[acp] in the intracellular. Dodecanoyl-[acyl-carrier protein]: malonyl-CoA C-acyltransferase(decarboxylating, oxoacyl- and enoyl-reducing and thioester-hydrolysing) (EC 1.3.1.10, 2.3.1.85), encoded by JDM1_1414.
- H(+) + 3-Oxostearoyl-[acp] + NADPH <-> 3-Hydroxyoctadecanoyl-[acp] + NADP(+) in the intracellular. R07763 (EC 1.1.1.100), encoded by JDM1_0149 or JDM1_1407 or JDM1_2218.
- H2O + (2E)-Octadecenoyl-[acp] <-> 3-Hydroxyoctadecanoyl-[acp] in the intracellular. R07764 (EC 4.2.1.134), encoded by JDM1_1403 or JDM1_1410.
- H(+) + 3-oxopalmitoyl-[acyl-carrier protein] + NADPH <-> (3R)-3-Hydroxypalmitoyl-[acyl-carrier protein] + NADP(+) in the intracellular. (3R)-3-Hydroxypalmitoyl-[acyl-carrier-protein]:NADP+ oxidoreductase (EC 1.1.1.100, 2.3.1.85, 2.3.1.86), encoded by JDM1_0149 or JDM1_1407 or JDM1_2218.
- H2O + trans-Hexadec-2-enoyl-[acp] <-> (3R)-3-Hydroxypalmitoyl-[acyl-carrier protein] in the intracellular. (3R)-3-Hydroxypalmitoyl-[acyl-carrier-protein] hydro-lyase (EC 2.3.1.85, 2.3.1.86, 4.2.1.59, 4.2.1.61), encoded by JDM1_1403 or JDM1_1410.
- H(+) + 3-Oxotetradecanoyl-[acp] + NADPH <-> (3R)-3-Hydroxytetradecanoyl-[acyl-carrier protein] + NADP(+) in the intracellular. (3R)-3-Hydroxytetradecanoyl-[acyl-carrier-protein]:NADP+ oxidoreductase (EC 1.1.1.100, 2.3.1.85, 2.3.1.86), encoded by JDM1_0149 or JDM1_1407 or JDM1_2218.
- H2O + trans-Tetradec-2-enoyl-[acp] <-> (3R)-3-Hydroxytetradecanoyl-[acyl-carrier protein] in the intracellular. (3R)-3-Hydroxypalmitoyl-[acyl-carrier-protein] hydro-lyase (EC 2.3.1.85, 2.3.1.86, 4.2.1.59, 4.2.1.61), encoded by JDM1_1403 or JDM1_1410.
- H(+) + 3-Oxododecanoyl-[acp] + NADPH <-> (R)-3-Hydroxydodecanoyl-[acp] + NADP(+) in the intracellular. (3R)-3-Hydroxydodecanoyl-[acyl-carrier-protein]:NADP+ oxidoreductase (EC 1.1.1.100, 2.3.1.85, 2.3.1.86), encoded by JDM1_0149 or JDM1_1407 or JDM1_2218.
- H2O + trans-Dodec-2-enoyl-[acp] <-> (R)-3-Hydroxydodecanoyl-[acp] in the intracellular. (3R)-3-Hydroxybutanoyl-[acyl-carrier-protein] hydro-lyase (EC 2.3.1.85, 2.3.1.86, 4.2.1.58, 4.2.1.59, 4.2.1.60, 4.2.1.61), encoded by JDM1_1403 or JDM1_1410.
- H(+) + 3-Oxodecanoyl-[acp] + NADPH <-> (3R)-3-Hydroxydecanoyl-[acyl-carrier protein] + NADP(+) in the intracellular. (3R)-3-Hydroxydecanoyl-[acyl-carrier-protein]:NADP+ oxidoreductase (EC 1.1.1.100, 2.3.1.85, 2.3.1.86), encoded by JDM1_0149 or JDM1_1407 or JDM1_2218.
- H2O + trans-Dec-2-enoyl-[acp] <-> (3R)-3-Hydroxydecanoyl-[acyl-carrier protein] in the intracellular. (3R)-3-Hydroxybutanoyl-[acyl-carrier-protein] hydro-lyase (EC 2.3.1.85, 2.3.1.86, 4.2.1.58, 4.2.1.59, 4.2.1.60, 4.2.1.61), encoded by JDM1_1403 or JDM1_1410.
- H(+) + 3-Oxooctanoyl-[acp] + NADPH <-> (3R)-3-Hydroxyoctanoyl-[acyl-carrier protein] + NADP(+) in the intracellular. (3R)-3-Hydroxyoctanoyl-[acyl-carrier-protein]:NADP+ oxidoreductase (EC 1.1.1.100, 2.3.1.85, 2.3.1.86), encoded by JDM1_0149 or JDM1_1407 or JDM1_2218.
- H2O + trans-Oct-2-enoyl-[acp] <-> (3R)-3-Hydroxyoctanoyl-[acyl-carrier protein] in the intracellular. (3R)-3-Hydroxybutanoyl-[acyl-carrier-protein] hydro-lyase (EC 2.3.1.85, 2.3.1.86, 4.2.1.58, 4.2.1.59, 4.2.1.61), encoded by JDM1_1403 or JDM1_1410.
- H(+) + 3-Oxohexanoyl-[acp] + NADPH <-> (R)-3-Hydroxyhexanoyl-[acp] + NADP(+) in the intracellular. (3R)-3-Hydroxyhexanoyl-[acyl-carrier-protein]:NADP+ oxidoreductase (EC 1.1.1.100, 2.3.1.85, 2.3.1.86), encoded by JDM1_0149 or JDM1_1407 or JDM1_2218.
- H2O + trans-Hex-2-enoyl-[acp] <-> (R)-3-Hydroxyhexanoyl-[acp] in the intracellular. (3R)-3-Hydroxybutanoyl-[acyl-carrier-protein] hydro-lyase (EC 2.3.1.85, 2.3.1.86, 4.2.1.58, 4.2.1.59), encoded by JDM1_1403 or JDM1_1410.
- H(+) + acetoacetyl-[acyl-carrier protein] + NADPH <-> NADP(+) + (3R)-3-Hydroxybutanoyl-[acyl-carrier protein] in the intracellular. (3R)-3-Hydroxybutanoyl-[acyl-carrier protein]:NADP+ oxidoreductase (EC 1.1.1.100, 2.3.1.85, 2.3.1.86), encoded by JDM1_0149 or JDM1_1407 or JDM1_2218.
- H2O + But-2-enoyl-[acyl-carrier protein] <-> (3R)-3-Hydroxybutanoyl-[acyl-carrier protein] in the intracellular. (3R)-3-Hydroxybutanoyl-[acyl-carrier-protein] hydro-lyase (EC 4.2.1.58, 4.2.1.59), encoded by JDM1_1403 or JDM1_1410.
- H(+) + trans-Hexadec-2-enoyl-[acp] + NADPH <-> NADP(+) + palmitoyl-[acyl-carrier protein] in the intracellular. Hexadecanoyl-[acyl-carrier protein:malonyl-CoA C-acyltransferase(decarboxylating, oxoacyl- and enoyl-reducing and thioester-hydrolysing) (EC 1.3.1.10, 2.3.1.85), encoded by JDM1_1414.
- H(+) + trans-Tetradec-2-enoyl-[acp] + NADPH <-> NADP(+) + myristoyl-[acyl-carrier protein] in the intracellular. Tetradecanoyl-[acyl-carrier protein]:malonyl-CoA C-acyltransferase(decarboxylating, oxoacyl- and enoyl-reducing and thioester-hydrolysing) (EC 1.3.1.10, 2.3.1.85), encoded by JDM1_1414.
- H(+) + NADH(2-) + trans-Tetradec-2-enoyl-[acp] <-> myristoyl-[acyl-carrier protein] + NAD(+) in the intracellular. Tetradecanoyl-[acyl-carrier protein]:malonyl-CoA C-acyltransferase(decarboxylating, oxoacyl- and enoyl-reducing) (EC 1.3.1.9, 2.3.1.86), encoded by JDM1_1414.
- H(+) + NADH(2-) + trans-Dec-2-enoyl-[acp] <-> decanoyl-[acyl-carrier protein] + NAD(+) in the intracellular. Decanoyl-[acyl-carrier protein]:malonyl-CoA C-acyltransferase(decarboxylating, oxoacyl- and enoyl-reducing) (EC 1.3.1.9, 2.3.1.86), encoded by JDM1_1414.
- CO(2) + 3-Oxododecanoyl-[acp] + holo-[acyl-carrier protein] <-> decanoyl-[acyl-carrier protein] + carboxyacetyl-[acyl-carrier protein] in the intracellular. Decanoyl-[acyl-carrier protein]:malonyl-[acyl-carrier-protein] C-acyltransferase (decarboxylating) (EC 2.3.1.179, 2.3.1.180, 2.3.1.41, 2.3.1.85, 2.3.1.86), encoded by JDM1_1408.
- H(+) + trans-Dec-2-enoyl-[acp] + NADPH <-> decanoyl-[acyl-carrier protein] + NADP(+) in the intracellular. Decanoyl-[acyl-carrier protein]:malonyl-CoA C-acyltransferase(decarboxylating, oxoacyl- and enoyl-reducing and thioester-hydrolysing) (EC 1.3.1.10, 2.3.1.85), encoded by JDM1_1414.
- H(+) + trans-Oct-2-enoyl-[acp] + NADPH <-> NADP(+) + octanoyl-[acyl-carrier protein] in the intracellular. Octanoyl-[acyl-carrier protein]:malonyl-CoA C-acyltransferase(decarboxylating, oxoacyl- and enoyl-reducing and thioester-hydrolysing) (EC 1.3.1.10, 2.3.1.85), encoded by JDM1_1414.
- H(+) + trans-Hex-2-enoyl-[acp] + NADPH <-> Hexanoyl-[acp] + NADP(+) in the intracellular. Hexanoyl-[acyl-carrier protein]:oxoacyl- and enoyl-reducing and thioester-hydrolysing) (EC 1.3.1.10, 2.3.1.85), encoded by JDM1_1414.
- CO(2) + 3-Oxooctanoyl-[acp] + holo-[acyl-carrier protein] <-> carboxyacetyl-[acyl-carrier protein] + Hexanoyl-[acp] in the intracellular. hexanoyl-[acyl-carrier protein]:malonyl-[acyl-carrier-protein] C-acyltransferase (decarboxylating) (EC 2.3.1.179, 2.3.1.180, 2.3.1.41, 2.3.1.85, 2.3.1.86), encoded by JDM1_1408.
- H(+) + NADH(2-) + trans-Hex-2-enoyl-[acp] <-> Hexanoyl-[acp] + NAD(+) in the intracellular. Hexanoyl-[acyl-carrier protein]:malonyl-CoA C-acyltransferase(decarboxylating, oxoacyl- and enoyl-reducing) (EC 1.3.1.9, 2.3.1.86), encoded by JDM1_1414.
- H(+) + NADH(2-) + trans-Oct-2-enoyl-[acp] <-> NAD(+) + octanoyl-[acyl-carrier protein] in the intracellular. Octanoyl-[acyl-carrier protein]:malonyl-CoA C-acyltransferase(decarboxylating, oxoacyl- and enoyl-reducing) (EC 1.3.1.9, 2.3.1.86), encoded by JDM1_1414.
- H(+) + NADH(2-) + But-2-enoyl-[acyl-carrier protein] <-> Butyryl-[acp] + NAD(+) in the intracellular. Butyryl-[acyl-carrier protein]:malonyl-CoA C-acyltransferase(decarboxylating, oxoacyl- and enoyl-reducing) (EC 1.3.1.9, 2.3.1.86), encoded by JDM1_1414.
- CO(2) + 3-Oxohexanoyl-[acp] + holo-[acyl-carrier protein] <-> carboxyacetyl-[acyl-carrier protein] + Butyryl-[acp] in the intracellular. butyryl-[acyl-carrier protein]:malonyl-[acyl-carrier-protein] C-acyltransferase (decarboxylating) (EC 2.3.1.179, 2.3.1.180, 2.3.1.41, 2.3.1.85, 2.3.1.86), encoded by JDM1_1408.
- H(+) + But-2-enoyl-[acyl-carrier protein] + NADPH <-> Butyryl-[acp] + NADP(+) in the intracellular. Butyryl-[acyl-carrier protein]:malonyl-CoA C-acyltransferase(decarboxylating, oxoacyl- and enoyl-reducing and thioester-hydrolysing) (EC 1.3.1.10), encoded by JDM1_1414.
- CO(2) + 3-Oxodecanoyl-[acp] + holo-[acyl-carrier protein] <-> carboxyacetyl-[acyl-carrier protein] + octanoyl-[acyl-carrier protein] in the intracellular. Octanoyl-[acyl-carrier protein]:malonyl-[acyl-carrier-protein] C-acyltransferase (decarboxylating) (EC 2.3.1.179, 2.3.1.180, 2.3.1.41, 2.3.1.85, 2.3.1.86), encoded by JDM1_1408.
- CoA + carboxyacetyl-[acyl-carrier protein] <-> malonyl-CoA(5-) + holo-[acyl-carrier protein] in the intracellular. Malonyl-CoA:[acyl-carrier-protein] S-malonyltransferase (EC 2.3.1.0, 2.3.1.39, 2.3.1.85, 2.3.1.86), encoded by JDM1_1406.
- H(+) + malonyl-CoA(5-) + ADP + phosphate <-> acetyl-CoA(4-) + ATP + bicarbonate in the intracellular. Acetyl-CoA:carbon-dioxide ligase (ADP-forming) (EC 6.4.1.2), encoded by JDM1_0324 or JDM1_0531 or JDM1_0532 or JDM1_0533 or JDM1_0534 or JDM1_1409 or JDM1_1411 or JDM1_1412 or JDM1_1413.

Genes: JDM1_1414, JDM1_1403, JDM1_1410, JDM1_1408, JDM1_0149, JDM1_1407, JDM1_2218, JDM1_0584, JDM1_0530, JDM1_1404, JDM1_1406, JDM1_0324, JDM1_0531, JDM1_0532, JDM1_0533, JDM1_0534, JDM1_1409, JDM1_1411, JDM1_1412, JDM1_1413